553199.9 (emmamglass/Bacterial_Pathogens_GENRE_Database): fatty acid beta-oxidation II (peroxisome)
Organism: Cutibacterium acnes SK137
3 reactions and 3 genes.
The model file names no subsystems; reactions are grouped by the subsystem or pathway that their identifiers have in BiGG, VMH, KEGG or MetaCyc, so a group may be only a fragment of its pathway.
Identifiers like fnu:FN1424 are KEGG genes, often of other species, which seem to stand in for this genome's matching genes.

1. Acyl-Coa Oxidase (rxn35693_c), EC 1.3.3.6
   Hexanoyl-CoA + O2 -> H2O2 + (2E)-Hexenoyl-CoA  (cytosol)
   Genes: fnu:FN1424 or gtn:GTNG_3338 or cdo:CDOO_09020

2. Acyl-Coa Oxidase (rxn35692_c), EC 1.3.3.6
   Myristoyl-CoA + O2 -> H2O2 + (2E)-Tetradecenoyl-CoA  (cytosol)
   Genes: cdo:CDOO_09020

3. Acyl-Coa Oxidase (rxn35691_c), EC 1.3.3.6
   O2 + Palmitoyl-CoA -> H2O2 + (2E)-Hexadecenoyl-CoA  (cytosol)
   Genes: cdo:CDOO_09020